Heme synthesis in Variovorax paradoxus NBRC 15149
Subsystem of AGORA2 Variovorax paradoxus NBRC 15149, a genome-scale metabolic model of Variovorax paradoxus NBRC 15149, version 2.01. It holds 9 reactions and 9 genes.

1. Ferrochelatase, Cytosol (FCLTc)
   Fe2+ + Protoporphyrin => 2 H+ + Protoheme  (cytosol)
   Genes: VPA02S_RS00400
   MetaNetX MNXR70157

2. Heme O synthase (HEMEOS), EC 2.5.1.-
   Farnesyl diphosphate + H2O + Protoheme => Heme O + Diphosphate  (cytosol)
   Genes: VPA02S_RS21375
   MetaNetX MNXR83103

3. glutamate-1-semialdehyde aminotransferase (G1SAT), EC 5.4.3.8
   L-Glutamate 1-semialdehyde <=> 5-Amino-4-oxopentanoate  (cytosol)
   Genes: VPA02S_RS30530 or VPA02S_RS00510
   MetaNetX MNXR2422

4. Porphobilinogen Synthase (PPBNGS), EC 4.2.1.24
   2 5-Amino-4-oxopentanoate => 2 H2O + H+ + Porphobilinogen  (cytosol)
   Genes: VPA02S_RS14135
   Rhea 24067; KEGG R00036; MetaNetX MNXR103095

5. Hydroxymethylbilane Synthase (HMBS), EC 2.5.1.61, 4.3.1.8
   H2O + 4 Porphobilinogen => Hydroxymethylbilane + 4 Ammonium  (cytosol)
   Genes: VPA02S_RS05990
   Rhea 13188; KEGG R00084; MetaNetX MNXR100658

6. Uroporphyrinogen-Iii Synthase (UPP3S), EC 4.2.1.75
   Hydroxymethylbilane => H2O + Uroporphyrinogen III  (cytosol)
   Genes: VPA02S_RS05985
   KEGG R03165; MetaNetX MNXR105139

7. Uroporphyrinogen Decarboxylase (Uroporphyrinogen Iii) (UPPDC1), EC 4.1.1.37
   4 H+ + Uroporphyrinogen III => 4 CO2 + Coproporphyrinogen III  (cytosol)
   Genes: VPA02S_RS09115
   KEGG R03197; MetaNetX MNXR105140

8. Coproporphyrinogen Oxidase (O2 Required) (CPPPGO), EC 1.3.3.3
   Coproporphyrinogen III + 2 H+ + O2 => 2 CO2 + 2 H2O + Protoporphyrinogen IX  (cytosol)
   Genes: VPA02S_RS29650
   Rhea 18260; KEGG R03220; MetaNetX MNXR96880

9. uroporphyrinogen decarboxylase (uroporphyrinogen I) (UPPDC2b), EC 4.1.1.37
   UroporphyrinogenI + 4 H+ => 4 CO2 + Coproporphyrinogen I  (cytosol)
   Genes: VPA02S_RS09115
   MetaNetX MNXR5289

Genes: VPA02S_RS29650, VPA02S_RS00400, VPA02S_RS30530, VPA02S_RS00510, VPA02S_RS21375, VPA02S_RS05990, VPA02S_RS14135, VPA02S_RS05985, VPA02S_RS09115